AGORA2 Bacillus cereus F65185: Lysine metabolism
Organism: Bacillus cereus F65185
17 reactions and 35 genes.

reaction | equation | compartment | EC | gene rule | PMID
3-aminobutyryl-CoA ammonia-lyase | L-3-Aminobutyryl-CoA + proton -> crotonoyl-CoA(4-) + Ammonium | cytosol | 4.3.1.14 | WP_000658532.1 | -
Lysine biosynthesis AAA pathway 2/AcetylCoA to Lysine | N2-Acetyl-L-aminoadipyl-delta-phosphate + Nicotinamide adenine dinucleotide phosphate - reduced -> N2-Acetyl-L-aminoadipate semialdehyde + Nicotinamide adenine dinucleotide phosphate + hydrogenphosphate | cytosol | - | WP_000591702.1 or WP_000414851.1 or BCERE0025_RS11090 or BCERE0025_RS18100 | -
N2-(D-1-carboxylethyl)-L-lysine:NADP+ oxidoreductase (L-lysine-forming) | Water + Lysopine + Nicotinamide adenine dinucleotide phosphate <-> proton + L-lysine + Nicotinamide adenine dinucleotide phosphate - reduced + Pyruvate | cytosol | - | BCERE0025_RS00940 or WP_000956279.1 or BCERE0025_RS13620 or BCERE0025_RS18965 or WP_000360729.1 or WP_000027252.1 | -
Lysine 2,3-aminomutase (EC 5.4.3.2) | L-lysine <-> (3S)-3,6-Diaminohexanoate | cytosol | 5.4.3.2 | WP_000473826.1 or WP_000902142.1 or BCERE0025_RS10900 | -
lysine decarboxylase | proton + L-lysine -> 1,5-Diaminopentane + Carbon dioxide | cytosol | 4.1.1.18 | BCERE0025_RS18575 or WP_001075297.1 or WP_000084898.1 | -
L-lysine:oxygen 6-oxidoreductase (deaminating) | Water + L-lysine + O2 -> L-allysine + Hydrogen peroxide + Ammonium | cytosol | - | BCERE0025_RS12985 | -
N6-(L-1,3-Dicarboxypropyl)-L-lysine:NAD+ oxidoreductase | Water + Nicotinamide adenine dinucleotide + L-saccharopinate(1-) <-> L-allysine + L-glutamate + proton + Nicotinamide adenine dinucleotide - reduced | cytosol | - | WP_000862174.1 | -
L,L-diaminopimelate aminotransferase (irreversible) | L-glutamate + Water + proton + 2,3,4,5-Tetrahydrodipicolinate -> LL-2,6-Diaminoheptanedioate + 2-Oxoglutarate | cytosol | - | 526989.3.50.peg | -
diaminopimelate epimerase | LL-2,6-Diaminoheptanedioate <-> meso-2,6-Diaminoheptanedioate | cytosol | 5.1.1.7 | WP_000077397.1 or WP_000361271.1 or BCERE0025_RS24960 | -
diaminopimelate decarboxylase | meso-2,6-Diaminoheptanedioate + proton -> Carbon dioxide + L-lysine | cytosol | 4.1.1.20 | 526989.3.4509_22.peg or 526989.3.4783_21.peg or 526989.3.5287_21.peg | -
Acetyl-L,L-diaminopimelate aminotransferase | 2-Oxoglutarate + N6-Acetyl-LL-2,6-diaminoheptanedioate <-> N Acetyl L 2 amino 6 oxopimelate + L-glutamate | cytosol | 2.6.1.- | 526989.3.49.peg | -
4-hydroxy-tetrahydrodipicolinate synthase | L-Aspartate 4-semialdehyde + Pyruvate <-> 4-hydroxy-tetrahydrodipicolinate + Water + proton | cytosol | - | 526989.3.6132.peg | -
4-hydroxy-tetrahydrodipicolinate reductase | 4-hydroxy-tetrahydrodipicolinate + proton + Nicotinamide adenine dinucleotide - reduced <-> Water + Nicotinamide adenine dinucleotide + 2,3,4,5-Tetrahydrodipicolinate | cytosol | - | 526989.3.3758.peg | -
D-2,6-Diaminohexanoic acid 5,6-aminomutase | D-lysine <-> 2,5-Diaminohexanoate | cytosol | - | WP_000673239.1 or WP_000712943.1 | -
N-acetyl-L,L-diaminopimelate deacetylase irreversible | Water + N6-Acetyl-LL-2,6-diaminoheptanedioate -> LL-2,6-Diaminoheptanedioate + Acetate | cytosol | - | 526989.3.1352_17.peg | -
D-Lysine:2-oxocarboxylate aminotransferase | 2-Oxocarboxylate + D-lysine <-> 6-amino-2-oxohexanoic acid + D-Amino acid + proton | cytosol | - | WP_000312924.1 or WP_000648368.1 | -
rxn01421 | 2-oxoadipate(2-) + Nicotinamide adenine dinucleotide + Ammonium <-> 2-aminomuconate(2-) + Water + proton + Nicotinamide adenine dinucleotide - reduced | cytosol | - | WP_000259555.1 | -